One subsystem of Lreu_draft_3_refined (Lactobacillus_reuteri_MM41A_GEM), a genome-scale metabolic model of Limosilactobacillus reuteri: 6 reactions and 11 genes.
The model file names no subsystems; reactions are grouped by the subsystem or pathway that their identifiers have in BiGG, VMH, KEGG or MetaCyc, so a group may be only a fragment of its pathway.

1. D-serine dehydrogenase
   Nicotinamide adenine dinucleotide phosphate + D-Serine <-> 2-Aminomalonate semialdehyde + H+ + Nicotinamide adenine dinucleotide phosphate - reduced  (cytosol)
   Genes: MBLCLPDI_00742

2. L-serine dehydrogenase, EC 1.1.1.276
   Nicotinamide adenine dinucleotide phosphate + L-Serine <-> 2-Aminomalonate semialdehyde + H+ + Nicotinamide adenine dinucleotide phosphate - reduced  (cytosol)
   Genes: MBLCLPDI_00742

3. Glycine hydroxymethyltransferase, reversible, EC 2.1.2.1
   L-Serine + 5,6,7,8-Tetrahydrofolate <-> Glycine + H2O + 5,10-Methylenetetrahydrofolate  (cytosol)
   Genes: MBLCLPDI_00504

4. Glycerate kinase, EC 2.7.1.165, 2.7.1.31
   ATP + (R)-Glycerate -> D-Glycerate 2-phosphate + ADP + H+  (cytosol)
   Genes: MBLCLPDI_00704

5. L-serine deaminase, EC 4.3.1.15, 4.3.1.17, 4.3.1.19
   L-Serine -> Ammonium + Pyruvate  (cytosol)
   Genes: (MBLCLPDI_01200 and MBLCLPDI_01201) or (b3708_missing or b1814_missing or b4471_missing or MBLCLPDI_01200 or b3117_missing)

6. L-threonine dehydrogenase, EC 1.1.1.103
   Nicotinamide adenine dinucleotide + L-Threonine -> L-2-Amino-3-oxobutanoate + H+ + Nicotinamide adenine dinucleotide - reduced  (cytosol)
   Genes: MBLCLPDI_02022 or MBLCLPDI_00032

Genes: MBLCLPDI_00742, MBLCLPDI_00504, MBLCLPDI_00704, MBLCLPDI_01200, MBLCLPDI_01201, b3708_missing, b1814_missing, b4471_missing, b3117_missing, MBLCLPDI_02022, MBLCLPDI_00032

Subsystem: Glycine and Serine Metabolism